Iron uptake and metabolism in an organism or community that the file does not name
Subsystem of P3_B4 (Mvgnu/glyclact), a genome-scale metabolic model of an organism or community that the file does not name. It holds 11 reactions and 8 genes.
The model file names no subsystems; reactions are grouped by the subsystem or pathway that their identifiers have in BiGG, VMH, KEGG or MetaCyc, so a group may be only a fragment of its pathway.

reaction | equation | compartment | EC | gene rule | PMID
ASP3H: L Aspartate 3 hydroxylase | 2-Oxoglutarate + L-Aspartate + O2 → Erythro 3 HydroxyL aspartate + CO2 + Succinate | cytosol | - | - | -
FBACS: Ferribactin synthase  P putida specific | L-2,4-Diaminobutanoate + Erythro 3 HydroxyL aspartate + L-Aspartate + Glycine + N5 hydroxyL ornithine + Ornithine + L-Serine + H+ → Ferribactin Pputida KT2440 specific + 6 H2O | cytosol | - | IMMFLOJA_02702 and IMMFLOJA_02715 and IMMFLOJA_03388 and IMMFLOJA_03389 | -
CMCBTFtpp: Carboxymycobactin secretion  to periplasm | Carboxymycobactin T (R=8 carbon, final carbon is carboxyl group) [cytosol] + H+ [periplasm] → Carboxymycobactin T (R=8 carbon, final carbon is carboxyl group) [periplasm] + H+ [cytosol] | several | - | - | -
CMCBTFtex: Carboxymycobactin secretion  to extracellular | Carboxymycobactin T (R=8 carbon, final carbon is carboxyl group) [periplasm] + H+ [periplasm] → Carboxymycobactin T (R=8 carbon, final carbon is carboxyl group) [extracellular space] + H+ [cytosol] | several | - | - | -
FE3DCIT2abcpp: Iron transport from ferric dicitrate via ABC system  periplasm | ATP [cytosol] + Fe(III)dicitrate [periplasm] + H2O [cytosol] → ADP [cytosol] + Fe(III)dicitrate [cytosol] + H+ [cytosol] + Phosphate [cytosol] | several | - | IMMFLOJA_04736 | -
FE3DCITR3: Ferric dicitrate reductase  fmn | 2 Fe(III)dicitrate + Reduced FMN → 4 Citrate + 2 Fe2+ + FMN C17H19N4O9P + 2 H+ | cytosol | - | - | -
ORN5O: L ornithine 5 monooxygenase | NADH + O2 + Ornithine → H2O + N5 hydroxyL ornithine + NAD+ | cytosol | - | - | -
PYOVDM1: Pyoverdine maduration I | Ferribactin Pputida KT2440 specific → Pyoverdine precursor I | periplasm | - | IMMFLOJA_04213 | -
PYOVDM2: Pyoverdine maduration 2 | Pyoverdine precursor I → Pyoverdine P putida specific | periplasm | - | IMMFLOJA_05584 | -
PYOVD2tex: Pyoverdine export system | ATP [cytosol] + H2O [cytosol] + Pyoverdine P putida specific [periplasm] → ADP [cytosol] + H+ [cytosol] + Phosphate [cytosol] + Pyoverdine P putida specific [extracellular space] | several | - | IMMFLOJA_03667 | -
FE3PYOVDL2: Ferripyoverdine complex formation  P putida KT2440 specific | Iron (Fe3+) + Pyoverdine P putida specific ⇌ Ferrypyoverdine P putida KT2440 specific | extracellular space | - | none (spontaneous) | -

Genes: IMMFLOJA_02702, IMMFLOJA_02715, IMMFLOJA_03388, IMMFLOJA_03389, IMMFLOJA_04736, IMMFLOJA_03667, IMMFLOJA_04213, IMMFLOJA_05584